Isoquinoline alkaloid biosynthesis in Methanobrevibacter ruminantium (strain ATCC 35063 / DSM 1093 / JCM 13430 / M1)
Subsystem of Path2Models BMID000000141367, a genome-scale metabolic model of Methanobrevibacter ruminantium (strain ATCC 35063 / DSM 1093 / JCM 13430 / M1). It holds 4 reactions and 4 genes.
The model assigns no subsystems; reactions are grouped by the KEGG pathway of their KEGG reaction, so a group may be only a fragment of its pathway. Arrows are two-way because the pipeline did not curate directions.

- H(+) + L-dopa zwitterion <=> CO(2) + dopamine in the intracellular. 3,4-Dihydroxy-L-phenylalanine carboxy-lyase (EC 4.1.1.25, 4.1.1.28), encoded by mfnA [mru_1896].
- H(+) + L-tyrosine zwitterion <=> CO(2) + tyramine in the intracellular. L-tyrosine carboxy-lyase (tyramine-forming) (EC 4.1.1.25, 4.1.1.28), encoded by mfnA [mru_1896] or MetaCyc_GHDG_1949_MONOMER.
- 2-oxoglutarate + L-tyrosine zwitterion <=> 3-(4-hydroxyphenyl)pyruvate + L-glutamate in the intracellular. L-tyrosine:2-oxoglutarate aminotransferase (EC 2.6.1.1, 2.6.1.5, 2.6.1.57, 2.6.1.9), encoded by MRU_RS04170 [mru_0826] or hisC [mru_0454].
- H(+) + H2O + dioxygen + L-tyrosine zwitterion <=> H(+) + NH4(+) + 3-(4-hydroxyphenyl)pyruvate + hydrogen peroxide in the intracellular. L-Tyrosine:oxygen oxidoreductase (deaminating) (EC 1.4.3.2), encoded by hisC [mru_0454] or MRU_RS04170 [mru_0826].